# Toluene degradation - Rhodococcus sp. M8-35
KEGG pathway rhmz00623
Organism: Rhodococcus sp. M8-35 (Prokaryotes > Bacteria > Actinomycetota > Rhodococcus)
The steps and any description are KEGG's general ones. This genome's genes are matched to them by orthology.
Only part of this genome's gene assignments is listed here.
Class: Metabolism > Xenobiotics biodegradation and metabolism

[Reactions]
  4-Methylcatechol => 3-Methyl-cis,cis-hexadienedioate. 4-Methylcatechol + Oxygen <=> 3-Methyl-cis,cis-hexadienedioate (R05299, EC 1.13.11.1). Catalysed by catechol 1,2-dioxygenase: catA (QWU03_10600).
